One subsystem of SRR9220158.asm1 (Gibbons-Lab/2021_microbiome_course_data), a genome-scale metabolic model of an organism or community that the file does not name: 5 reactions and 4 genes.
The model file names no subsystems; reactions are grouped by the subsystem or pathway that their identifiers have in BiGG, VMH, KEGG or MetaCyc, so a group may be only a fragment of its pathway.

reaction | equation | compartment | EC | gene rule | PMID
Acetyl-CoA synthase (propionate) | ATP + Coenzyme A + Propionate (n-C3:0) => AMP + Propanoyl-CoA + Diphosphate | cytosol | 6.2.1.17 | k141_181_64 or k141_77_152 or k141_78_160 | -
PACPT_1 | Coenzyme A + Propionyladenylate <=> AMP + Propanoyl-CoA | cytosol | - | k141_181_64 | -
Propionyl-CoA carboxylase | ATP + Bicarbonate + Propanoyl-CoA => ADP + H+ + (S)-Methylmalonyl-CoA + Phosphate | cytosol | 6.4.1.3 | k141_147_103 | -
APAT_1 | ATP + Propionate (n-C3:0) <=> Propionyladenylate + Diphosphate | cytosol | - | k141_181_64 | -
(S)-Methylmalonate semialdehyde:NAD+ oxidoreductase (CoA-propanoylating) | Coenzyme A + (S)-Methylmalonate semialdehyde + Nicotinamide adenine dinucleotide => CO2 + Nicotinamide adenine dinucleotide - reduced + Propanoyl-CoA | cytosol | 1.2.1.27 | - | -

Genes: k141_181_64, k141_77_152, k141_78_160, k141_147_103

Subsystem: Propanoate metabolism